Path2Models BMID000000142816: Naphthalene degradation
Organism: Staphylococcus aureus (strain TCH60)
2 reactions and 2 genes.
The model assigns no subsystems; reactions are grouped by the KEGG pathway of their KEGG reaction, so a group may be only a fragment of its pathway. Arrows are two-way because the pipeline did not curate directions.

1. 1-hydroxymethylnaphthalene:NAD+ oxidoreductase (MNXR16994_i), EC 1.1.1.1
   H(+) + NADH(2-) + 1-naphthaldehyde ⇌ (1-naphthyl)methanol + NAD(+)  (intracellular)
   Genes: HMPREF0772_10350 or HMPREF0772_12581

2. (2-naphthyl)methanol:NAD+ oxidoreductase (MNXR12173_i), EC 1.1.1.1, 1.1.1.90
   H(+) + NADH(2-) + 2-naphthaldehyde ⇌ (2-naphthyl)methanol + NAD(+)  (intracellular)
   Genes: HMPREF0772_10350 or HMPREF0772_12581

Genes: HMPREF0772_10350, HMPREF0772_12581